Arginine and proline metabolism in Salmonella enterica subsp enterica serovar Typhimurium str STm11
Subsystem of AGORA2 Salmonella enterica subsp enterica serovar Typhimurium str STm11, a genome-scale metabolic model of Salmonella enterica subsp enterica serovar Typhimurium str STm11, version 2.01. It holds 46 reactions and 72 genes.

- 1-Pyrroline-4-hydroxy-2-carboxylate + Water + proton <=> 2,5-Dioxopentanoate + Ammonium in the cytosol. 1-Pyrroline-4-hydroxy-2-carboxylate aminohydrolase (decyclizing) (EC 3.5.4.22), encoded by B579_RS44640.
- 5-Deoxyadenosine + Water => 5-deoxyribose + Adenine in the cytosol. 5-deoxyadenosine nuclosidase, no gene assigned.
- N(2)-acetyl-L-ornithine + 2-Oxoglutarate <=> 2-acetamido-5-oxopentanoate + L-glutamate in the cytosol. acetylornithine transaminase (EC 2.6.1.11), encoded by 1218151.3.4226_7.peg.
- ATP + L-glutamate => ADP + L-Glutamate 5-phosphate in the cytosol. glutamate 5-kinase (EC 2.7.2.11), encoded by 1218151.3.447.peg.
- L-Glutamate 5-phosphate + proton + Nicotinamide adenine dinucleotide phosphate - reduced <=> L-Glutamate 5-semialdehyde + Nicotinamide adenine dinucleotide phosphate + hydrogenphosphate in the cytosol. Glutamate-5-semialdehyde dehydrogenase, reversible (EC 1.2.1.41), encoded by B579_RS37665.
- N(2)-acetyl-L-ornithine + L-glutamate <=> N-acetyl-L-glutamate(2-) + Ornithine in the cytosol. ornithine transacetylase (EC 2.3.1.35), encoded by 1218151.3.4225.peg.
- N-acetyl-L-glutamate(2-) + ATP => N-acetyl-L-gamma-glutamyl phosphate(3-) + ADP in the cytosol. acetylglutamate kinase (EC 2.7.2.8), encoded by (WP_001068659.1 or B579_RS50695) or (WP_001068659.1 or B579_RS50695).
- 4-Aminobutanoate + L-arginine <=> 4-Guanidinobutanoate + Ornithine in the cytosol. L-Arginine:glycine amidinotransferase, encoded by B579_RS42300 or B579_RS50755 or WP_000130175.1 or B579_RS33580.
- 4-Guanidinobutanoate + Water <=> 4-Aminobutanoate + Urea in the cytosol. 4-Guanidinobutanoate amidinohydrolase, encoded by WP_001180690.1 or B579_RS45305.
- S-Adenosyl-L-methionine + proton => S-Adenosylmethioninamine + Carbon dioxide in the cytosol. Adenosylmethionine Decarboxylase (EC 4.1.1.50), encoded by B579_RS34560.
- Allophanate + Water + 3 proton => 2 Carbon dioxide + 2 Ammonium in the cytosol. allophanate hydrolase (EC 3.5.1.54), encoded by B579_RS43165 and B579_RS43170.
- 4-Guanidinobutanamide + Water => 4-Guanidinobutanoate + Ammonium in the cytosol. amidase (EC 3.5.1.4), encoded by B579_RS37595 or B579_RS43590.
- Water + 2-Phenylacetamide => Ammonium + phenylacetate in the cytosol. amidase (EC 3.5.1.4), encoded by B579_RS37595 or B579_RS43590.
- Acetamide + Water => Acetate + Ammonium in the cytosol. amidase (EC 3.5.1.4), encoded by B579_RS37595 or B579_RS43590.
- Acrylamide + Water => acrylate + Ammonium in the cytosol. amidase (EC 3.5.1.4), encoded by B579_RS37595 or B579_RS43590.
- L-arginine + Water => L-citrulline + Ammonium in the cytosol. Arginine deiminase (EC 3.5.3.6), encoded by (B579_RS36510 or WP_000410846.1) or (B579_RS36510 or WP_000410846.1).
- L-arginine + proton => agmatinium(2+) + Carbon dioxide in the cytosol. arginine decarboxylase (EC 4.1.1.19), encoded by B579_RS35715 or B579_RS48000 or (WP_000978690.1 or WP_001278579.1).
- agmatinium(2+) + Water => Putrescine + Urea in the cytosol. agmatinase (EC 3.5.3.11), encoded by WP_000105550.1 or B579_RS48035.
- Putrescine + Spermidine <=> trimethylenediaminium + Homospermidine in the cytosol. Spermidine:putrescine 4-aminobutyltransferase, encoded by B579_RS0227500 or WP_000197217.1 or B579_RS50800.
- 2 Putrescine <=> Homospermidine + Ammonium in the cytosol. Putrescine:putrescine 4-aminobutyltransferase (ammonia-forming), encoded by B579_RS0227500 or WP_000197217.1 or B579_RS50800.
- 2-Oxoglutarate + Putrescine => 4-Aminobutanal + L-glutamate in the cytosol. Putrescine Transaminase (EC 2.6.1.29), encoded by B579_RS47350 or WP_000581214.1.
- L-arginine <=> D-arginine in the cytosol. Arginine racemase, encoded by B579_RS42160 or B579_RS39355.
- L-arginine + Succinyl-CoA => Coenzyme A + proton + N2-Succinyl-L-arginine in the cytosol. Arginine succinyltransferase (EC 2.3.1.109), encoded by B579_RS45795 or WP_001263889.1.
- 2 Water + 2 proton + N2-Succinyl-L-arginine => Carbon dioxide + 2 Ammonium + N2-Succinyl-L-ornithine in the cytosol. Succinylarginine dihydrolase (EC 2.6.1.69), encoded by (WP_000123952.1 or B579_RS45805) or (WP_000410846.1 or B579_RS36510).
- 2-Oxoglutarate + N2-Succinyl-L-ornithine => L-glutamate + N2-Succinyl-L-glutamate 5-semialdehyde in the cytosol. Succinylornithine transaminase (EC 2.6.1.81), encoded by B579_RS45790.
- Water + Nicotinamide adenine dinucleotide + N2-Succinyl-L-glutamate 5-semialdehyde => 2 proton + Nicotinamide adenine dinucleotide - reduced + N2-Succinyl-L-glutamate in the cytosol. Succinylglutamic semialdehyde dehydrogenase (EC 1.2.1.71), encoded by B579_RS45800.
- Water + N2-Succinyl-L-glutamate => L-glutamate + Succinate in the cytosol. Succinylglutamate desuccinylase (EC 3.5.1.96), encoded by (B579_RS45810 or WP_000368454.1) or (B579_RS45810 or WP_000368454.1).
- ATP + Carbon dioxide + Ammonium <=> ADP + Carbamoyl phosphate + 2 proton in the cytosol. Carbamate kinase (EC 2.7.2.2), encoded by B579_RS36505 or WP_000428751.1 or WP_000855337.1 or B579_RS44070.
- N(2)-acetyl-L-ornithine + Carbamoyl phosphate => N-Acetyl-L-citrulline + hydrogenphosphate in the cytosol. N-acetylornithine carbamoyltransferase (EC 2.1.3.9), encoded by WP_000593016.1 or B579_RS48045 or WP_000087323.1 or B579_RS42305 or WP_001103265.1 or WP_001738516.1.
- creatinine + Water + proton <=> N-Methylhydantoin + Ammonium in the cytosol. Creatinine iminohydrolase, encoded by B579_RS30950 or WP_001176284.1.
- 1,5-Diaminopentane + Water + O2 => 5-Aminopentanal + Hydrogen peroxide + Ammonium in the cytosol. Diamine oxidase, encoded by WP_001094307.1.
- 2-Oxoglutarate + erythro-4-hydroxy-L-glutamate(1-) => 4-hydroxy-2-oxoglutarate(2-) + L-glutamate in the cytosol. L-Erythro-4-Hydroxyglutamate:2-Oxoglutarate Aminotransferase (EC 2.6.1.1), encoded by WP_000462653.1 or B579_RS46675.
- 4-hydroxy-2-oxoglutarate(2-) <=> glyoxylate + Pyruvate in the cytosol. 2-dehydro-3-deoxy-phosphogluconate aldolase (EC 4.1.2.14), encoded by (B579_RS40420 and (B579_RS0227315 or B579_RS40420 or B579_RS37955)) or (B579_RS0227315 or B579_RS40420 or B579_RS37955).
- gamma-glutamyl-gamma-butyraldehyde + Water + Nicotinamide adenine dinucleotide phosphate <=> gamma-glutamyl-gamma aminobutyric acid + 2 proton + Nicotinamide adenine dinucleotide phosphate - reduced in the cytosol. gamma-glutamyl-gamma aminobutyric acid dehydrogenase (EC 1.2.1.-), encoded by WP_001289141.1 or B579_RS39040 or WP_000799940.1.
- gamma-glutamyl-gamma-butyraldehyde + Water + Nicotinamide adenine dinucleotide <=> gamma-glutamyl-gamma aminobutyric acid + 2 proton + Nicotinamide adenine dinucleotide - reduced in the cytosol. Gamma-glutamyl-gamma aminobutyric acid dehydrogenase, NAD (EC 1.2.1.-), encoded by WP_001289141.1 or B579_RS39040 or WP_000799940.1.
- S-Adenosyl-L-methionine + [Myeline basic protein] L-arginine <=> S-Adenosyl-L-homocysteine + proton + [Myeline basic protein] N(omega)-methyl-L-arginine in the cytosol. S-Adenosyl-L-methionine:[myelin-basic-protein]-arginine N-omega methyltransferase, encoded by WP_000095958.1.
- Water + N-methylputrescinium(2+) + O2 => 4-Methylaminobutanal + Hydrogen peroxide + Ammonium in the cytosol. N-Methylputrescine Hydrolase, encoded by WP_001094307.1.
- 5-Methylthioadenosine + Water => 5-Methylthio-D-ribose + Adenine in the cytosol. methylthioadenosine nucleosidase (EC 3.2.2.16), encoded by B579_RS34770 and B579_RS34770.
- Nicotinamide adenine dinucleotide phosphate + L-proline <=> 1-Pyrroline-5-carboxylate + 2 proton + Nicotinamide adenine dinucleotide phosphate - reduced in the cytosol. L-ProlineNADP+ 5-oxidoreductase (EC 1.5.1.2), encoded by WP_000412195.1 or B579_RS44795.
- Nicotinamide adenine dinucleotide + L-proline => 1-Pyrroline-5-carboxylate + 2 proton + Nicotinamide adenine dinucleotide - reduced in the cytosol. L-ProlineNAD+ 5-Oxidoreductase (EC 1.5.1.2, 1.5.99.8), encoded by WP_000412195.1 or B579_RS44795.
- Flavin adenine dinucleotide oxidized + L-proline => 1-Pyrroline-5-carboxylate + Flavin adenine dinucleotide reduced + proton in the cytosol. Proline Dehydrogenase (EC 1.5.-.-, 1.5.99.8), encoded by B579_RS48970.
- trans-4-hydroxy-L-proline + Flavin adenine dinucleotide oxidized <=> L-1-Pyrroline-3-hydroxy-5-carboxylate + Flavin adenine dinucleotide reduced + proton in the cytosol. Proline dehydrogenase (trans-4-Hydroxy-L-proline) (EC 1.5.99.8), encoded by B579_RS48970.
- Glutathionylspermidine + Water => Reduced glutathione + Spermidine in the cytosol. Glutathionylspermidine amidase (EC 3.5.1.78), encoded by B579_RS47745.
- ATP + Reduced glutathione + Spermidine => ADP + Glutathionylspermidine + proton + hydrogenphosphate in the cytosol. Glutathionylspermidine synthetase (EC 6.3.1.8), encoded by B579_RS47745 or WP_000442833.1 or WP_000943932.1.
- Acetyl-CoA + Spermidine => N(1)-acetylspermidinium(2+) + Coenzyme A + proton in the cytosol. Spermidine acetyltransferase (EC 2.3.1.57), encoded by B579_RS40525 or WP_000199997.1.
- Acetyl-CoA + Spermidine => Coenzyme A + proton + N(8)-acetylspermidinium(2+) in the cytosol. Spermidine acetyltransferase (N8) (EC 2.3.1.57, 2.6.1.29), encoded by WP_000199997.1 or B579_RS40525.

Genes: B579_RS44640, WP_001180690.1, B579_RS45305, WP_001068659.1, B579_RS50695, WP_000593016.1, B579_RS48045, WP_000087323.1, B579_RS42305, WP_001103265.1, WP_001738516.1, 1218151.3.4226_7.peg, B579_RS34560, WP_000105550.1, B579_RS48035, B579_RS43165, B579_RS43170, B579_RS37595, B579_RS43590, B579_RS42300, B579_RS50755, WP_000130175.1, B579_RS33580, B579_RS36510, WP_000410846.1, B579_RS35715, B579_RS48000, WP_000978690.1, WP_001278579.1, B579_RS42160, B579_RS39355, B579_RS45795, WP_001263889.1, B579_RS36505, WP_000428751.1, WP_000855337.1, B579_RS44070, B579_RS30950, WP_001176284.1, WP_001094307.1, B579_RS40420, B579_RS0227315, B579_RS37955, WP_000462653.1, B579_RS46675, B579_RS37665, WP_001289141.1, B579_RS39040, WP_000799940.1, 1218151.3.447.peg, B579_RS47745, WP_000442833.1, WP_000943932.1, WP_000095958.1, B579_RS34770, 1218151.3.4225.peg, WP_000412195.1, B579_RS44795, B579_RS48970, B579_RS0227500, WP_000197217.1, B579_RS50800, B579_RS47350, WP_000581214.1, WP_000123952.1, B579_RS45805, B579_RS45810, WP_000368454.1, B579_RS45800, B579_RS45790, B579_RS40525, WP_000199997.1